Transport in Escherichia coli K-12 (part 4 of 4)
Subsystem of Escherichia coli K12 SEED model (ModelSEED/ProjectNotebooks), a genome-scale metabolic model of Escherichia coli K-12. It holds 693 reactions and 389 genes.
The model file names no subsystems; reactions are grouped by the subsystem or pathway that their identifiers have in BiGG, VMH, KEGG or MetaCyc, so a group may be only a fragment of its pathway.

528. o2 transport via diffusion (periplasm) (rxn09032)
   O2 [perisplam] <-> O2 [cytosol]
   Genes: none (spontaneous)

529. Octadecanoate transport via facilitated irreversible diffusion (extracellular to periplasm) (rxn09034)
   ocdca [extracellular] -> ocdca [perisplam]
   Genes: peg.2317

530. fatty-acid-CoA ligase (octadecanoate transport via vectoral Co-A coupling) (rxn08454), EC 6.2.1.3
   ATP [cytosol] + CoA [cytosol] + H+ [perisplam] + ocdca [perisplam] -> PPi [cytosol] + AMP [cytosol] + strcoa [cytosol]
   Genes: (peg.1788) or (peg.1685)

531. Octadecenoate (n-C18:1) transport via facilitated irreversible diffusion (extracellular to periplasm) (rxn09035)
   octadecenoate [extracellular] -> octadecenoate [perisplam]
   Genes: peg.2317

532. fatty-acid-CoA ligase (octadecenoate transport via vectoral Co-A coupling) (rxn08455), EC 6.2.1.3
   ATP [cytosol] + CoA [cytosol] + H+ [perisplam] + octadecenoate [perisplam] -> PPi [cytosol] + AMP [cytosol] + Octadecenoyl-CoA [cytosol]
   Genes: (peg.1788) or (peg.1685)

533. Octanoate transport via diffusion (extracellular to periplasm) (rxn09036)
   octanoate [extracellular] <-> octanoate [perisplam]
   Genes: (peg.236) or (peg.914) or (peg.1367) or (peg.2190)

534. fatty-acid-CoA ligase (octanoate transport via vectoral Co-A coupling) (rxn08457), EC 6.2.1.3
   ATP [cytosol] + CoA [cytosol] + H+ [perisplam] + octanoate [perisplam] -> PPi [cytosol] + AMP [cytosol] + Octanoyl-CoA [cytosol]
   Genes: (peg.1788) or (peg.1685)

535. Orotate transport via diffusion (extracellular to periplasm) (rxn09050)
   Orotate [extracellular] <-> Orotate [perisplam]
   Genes: (peg.1367) or (peg.914) or (peg.236) or (peg.2190)

536. Orotate transport via proton symport (2 H) (periplasm) (rxn09049)
   2 H+ [perisplam] + Orotate [perisplam] -> 2 H+ [cytosol] + Orotate [cytosol]
   Genes: peg.3461

537. phosphatidate transport via ABC system (n-C12:0, periplasm) (rxn09053)
   H2O [cytosol] + ATP [cytosol] + 1,2-didodecanoyl-sn-glycerol 3-phosphate [cytosol] -> ADP [cytosol] + Phosphate [cytosol] + H+ [cytosol] + 1,2-didodecanoyl-sn-glycerol 3-phosphate [perisplam]
   Genes: peg.899

538. phosphatidate transport via ABC system (n-C14:0, periplasm) (rxn09054)
   H2O [cytosol] + ATP [cytosol] + 1,2-ditetradecanoyl-sn-glycerol 3-phosphate [cytosol] -> ADP [cytosol] + Phosphate [cytosol] + H+ [cytosol] + 1,2-ditetradecanoyl-sn-glycerol 3-phosphate [perisplam]
   Genes: peg.899

539. phosphatidate transport via ABC system (n-C14:1, periplasm) (rxn09055)
   H2O [cytosol] + ATP [cytosol] + 1,2-ditetradec-7-enoyl-sn-glycerol 3-phosphate [cytosol] -> ADP [cytosol] + Phosphate [cytosol] + H+ [cytosol] + 1,2-ditetradec-7-enoyl-sn-glycerol 3-phosphate [perisplam]
   Genes: peg.899

540. phosphatidate transport via ABC system (n-C16:0, periplasm) (rxn09056)
   H2O [cytosol] + ATP [cytosol] + 1,2-dihexadecanoyl-sn-glycerol 3-phosphate [cytosol] -> ADP [cytosol] + Phosphate [cytosol] + H+ [cytosol] + 1,2-dihexadecanoyl-sn-glycerol 3-phosphate [perisplam]
   Genes: peg.899

541. phosphatidate transport via ABC system (n-C16:1, periplasm) (rxn09057)
   H2O [cytosol] + ATP [cytosol] + 1,2-dihexadec-9-enoyl-sn-glycerol 3-phosphate [cytosol] -> ADP [cytosol] + Phosphate [cytosol] + H+ [cytosol] + 1,2-dihexadec-9-enoyl-sn-glycerol 3-phosphate [perisplam]
   Genes: peg.899

542. phosphatidate transport via ABC system (n-C18:0, periplasm) (rxn09058)
   H2O [cytosol] + ATP [cytosol] + 1,2-dioctadecanoyl-sn-glycerol 3-phosphate [cytosol] -> ADP [cytosol] + Phosphate [cytosol] + H+ [cytosol] + 1,2-dioctadecanoyl-sn-glycerol 3-phosphate [perisplam]
   Genes: peg.899

543. phosphatidate transport via ABC system (n-C18:1, periplasm) (rxn09059)
   H2O [cytosol] + ATP [cytosol] + 1,2-dioctadec-11-enoyl-sn-glycerol 3-phosphate [cytosol] -> ADP [cytosol] + Phosphate [cytosol] + H+ [cytosol] + 1,2-dioctadec-11-enoyl-sn-glycerol 3-phosphate [perisplam]
   Genes: peg.899

544. phenethylacetaldehyde transport via diffusion (extracellular to periplasm) (rxn09061)
   alpha-Tolualdehyde [extracellular] <-> alpha-Tolualdehyde [perisplam]
   Genes: (peg.236) or (peg.914) or (peg.1367) or (peg.2190)

545. phenylacetaldehyde reversible transport via proton symport (periplasm) (rxn09060)
   H+ [perisplam] + alpha-Tolualdehyde [perisplam] <-> H+ [cytosol] + alpha-Tolualdehyde [cytosol]
   Genes: unknown gene

546. phosphatidylethanolamine transport via ABC system (n-C12:0, periplasm) (rxn09073)
   H2O [cytosol] + ATP [cytosol] + phosphatidylethanolamine didodecanoyl [cytosol] -> ADP [cytosol] + Phosphate [cytosol] + H+ [cytosol] + phosphatidylethanolamine didodecanoyl [perisplam]
   Genes: peg.899

547. phosphatidylethanolamine transport via ABC system (n-C14:0, periplasm) (rxn09074)
   H2O [cytosol] + ATP [cytosol] + phosphatidylethanolamine ditetradecanoyl [cytosol] -> ADP [cytosol] + Phosphate [cytosol] + H+ [cytosol] + phosphatidylethanolamine ditetradecanoyl [perisplam]
   Genes: peg.899

548. phosphatidylethanolamine transport via ABC system (n-C14:1, periplasm) (rxn09075)
   H2O [cytosol] + ATP [cytosol] + phosphatidylethanolamine ditetradec-7-enoyl [cytosol] -> ADP [cytosol] + Phosphate [cytosol] + H+ [cytosol] + phosphatidylethanolamine ditetradec-7-enoyl [perisplam]
   Genes: peg.899

549. phosphatidylethanolamine transport via ABC system (n-C16:0, periplasm) (rxn09076)
   H2O [cytosol] + ATP [cytosol] + phosphatidylethanolamine dihexadecanoyl [cytosol] -> ADP [cytosol] + Phosphate [cytosol] + H+ [cytosol] + phosphatidylethanolamine dihexadecanoyl [perisplam]
   Genes: peg.899

550. phosphatidylethanolamine transport via ABC system (n-C16:1, periplasm) (rxn09077)
   H2O [cytosol] + ATP [cytosol] + phosphatidylethanolamine dihexadec-9enoyl [cytosol] -> ADP [cytosol] + Phosphate [cytosol] + H+ [cytosol] + phosphatidylethanolamine dihexadec-9enoyl [perisplam]
   Genes: peg.899

551. phosphatidylethanolamine transport via ABC system (n-C18:0, periplasm) (rxn09078)
   H2O [cytosol] + ATP [cytosol] + phosphatidylethanolamine dioctadecanoyl [cytosol] -> ADP [cytosol] + Phosphate [cytosol] + H+ [cytosol] + phosphatidylethanolamine dioctadecanoyl [perisplam]
   Genes: peg.899

552. phosphatidylethanolamine transport via ABC system (n-C18:1, periplasm) (rxn09079)
   H2O [cytosol] + ATP [cytosol] + phosphatidylethanolamine dioctadec-11-enoyl [cytosol] -> ADP [cytosol] + Phosphate [cytosol] + H+ [cytosol] + phosphatidylethanolamine dioctadec-11-enoyl [perisplam]
   Genes: peg.899

553. phenethylamine transport via diffusion (extracellular to periplasm) (rxn09080)
   Phenethylamine [extracellular] <-> Phenethylamine [perisplam]
   Genes: (peg.236) or (peg.914) or (peg.1367) or (peg.2190)

554. phosphatidylglycerol transport via ABC system (n-C12:0, periplasm) (rxn09085)
   H2O [cytosol] + ATP [cytosol] + Phosphatidylglycerol didodecanoyl [cytosol] -> ADP [cytosol] + Phosphate [cytosol] + H+ [cytosol] + Phosphatidylglycerol didodecanoyl [perisplam]
   Genes: peg.899

555. phosphatidylglycerol transport via ABC system (n-C14:0, periplasm) (rxn09086)
   H2O [cytosol] + ATP [cytosol] + Phosphatidylglycerol ditetradecanoyl [cytosol] -> ADP [cytosol] + Phosphate [cytosol] + H+ [cytosol] + Phosphatidylglycerol ditetradecanoyl [perisplam]
   Genes: peg.899

556. phosphatidylglycerol transport via ABC system (n-C14:1, periplasm) (rxn09087)
   H2O [cytosol] + ATP [cytosol] + Phosphatidylglycerol ditetradec-7-enoyl [cytosol] -> ADP [cytosol] + Phosphate [cytosol] + H+ [cytosol] + Phosphatidylglycerol ditetradec-7-enoyl [perisplam]
   Genes: peg.899

557. phosphatidylglycerol transport via ABC system (n-C16:0, periplasm) (rxn09088)
   H2O [cytosol] + ATP [cytosol] + Phosphatidylglycerol dihexadecanoyl [cytosol] -> ADP [cytosol] + Phosphate [cytosol] + H+ [cytosol] + Phosphatidylglycerol dihexadecanoyl [perisplam]
   Genes: peg.899

558. phosphatidylglycerol transport via ABC system (n-C16:1, periplasm) (rxn09089)
   H2O [cytosol] + ATP [cytosol] + Phosphatidylglycerol dihexadec-9-enoyl [cytosol] -> ADP [cytosol] + Phosphate [cytosol] + H+ [cytosol] + Phosphatidylglycerol dihexadec-9-enoyl [perisplam]
   Genes: peg.899

559. phosphatidylglycerol transport via ABC system (n-C18:0, periplasm) (rxn09090)
   H2O [cytosol] + ATP [cytosol] + Phosphatidylglycerol dioctadecanoyl [cytosol] -> ADP [cytosol] + Phosphate [cytosol] + H+ [cytosol] + Phosphatidylglycerol dioctadecanoyl [perisplam]
   Genes: peg.899

560. phosphatidylglycerol transport via ABC system (n-C18:1, periplasm) (rxn09091)
   H2O [cytosol] + ATP [cytosol] + Phosphatidylglycerol dioctadec-11-enoyl [cytosol] -> ADP [cytosol] + Phosphate [cytosol] + H+ [cytosol] + Phosphatidylglycerol dioctadec-11-enoyl [perisplam]
   Genes: peg.899

561. phosphatidylglycerophosphate transport via ABC system (n-C12:0, periplasm) (rxn09094)
   H2O [cytosol] + ATP [cytosol] + Phosphatidylglycerophosphate didodecanoyl [cytosol] -> ADP [cytosol] + Phosphate [cytosol] + H+ [cytosol] + Phosphatidylglycerophosphate didodecanoyl [perisplam]
   Genes: peg.899

562. phosphatidylglycerophosphate transport via ABC system (n-C14:0, periplasm) (rxn09095)
   H2O [cytosol] + ATP [cytosol] + Phosphatidylglycerophosphate ditetradecanoyl [cytosol] -> ADP [cytosol] + Phosphate [cytosol] + H+ [cytosol] + Phosphatidylglycerophosphate ditetradecanoyl [perisplam]
   Genes: peg.899

563. phosphatidylglycerophosphate transport via ABC system (n-C14:1, periplasm) (rxn09096)
   H2O [cytosol] + ATP [cytosol] + Phosphatidylglycerophosphate ditetradec-7-enoyl [cytosol] -> ADP [cytosol] + Phosphate [cytosol] + H+ [cytosol] + Phosphatidylglycerophosphate ditetradec-7-enoyl [perisplam]
   Genes: peg.899

564. phosphatidylglycerophosphate transport via ABC system (n-C16:0, periplasm) (rxn09097)
   H2O [cytosol] + ATP [cytosol] + Phosphatidylglycerophosphate dihexadecanoyl [cytosol] -> ADP [cytosol] + Phosphate [cytosol] + H+ [cytosol] + Phosphatidylglycerophosphate dihexadecanoyl [perisplam]
   Genes: peg.899

565. phosphatidylglycerophosphate transport via ABC system (n-C16:1, periplasm) (rxn09098)
   H2O [cytosol] + ATP [cytosol] + Phosphatidylglycerophosphate dihexadec-9-enoyl [cytosol] -> ADP [cytosol] + Phosphate [cytosol] + H+ [cytosol] + Phosphatidylglycerophosphate dihexadec-9-enoyl [perisplam]
   Genes: peg.899

566. phosphatidylglycerophosphate transport via ABC system (n-C18:0, periplasm) (rxn09099)
   H2O [cytosol] + ATP [cytosol] + Phosphatidylglycerophosphate dioctadecanoyl [cytosol] -> ADP [cytosol] + Phosphate [cytosol] + H+ [cytosol] + Phosphatidylglycerophosphate dioctadecanoyl [perisplam]
   Genes: peg.899

567. phosphatidylglycerophosphate transport via ABC system (n-C18:1, periplasm) (rxn09100)
   H2O [cytosol] + ATP [cytosol] + Phosphatidylglycerophosphate dioctadec-11-enoyl [cytosol] -> ADP [cytosol] + Phosphate [cytosol] + H+ [cytosol] + Phosphatidylglycerophosphate dioctadec-11-enoyl [perisplam]
   Genes: peg.899

568. protoheme transport via ABC system (periplasm) (rxn09115), EC 3.6.3.41
   H2O [cytosol] + ATP [cytosol] + Heme [cytosol] -> ADP [cytosol] + Phosphate [cytosol] + Heme [perisplam] + H+ [cytosol]
   Genes: peg.2175 and peg.2174 and peg.2173

569. protoheme transport irreversible out via diffusion (periplasm to extracellular) (rxn09116)
   Heme [perisplam] -> Heme [extracellular]
   Genes: unknown gene

570. L-phenylalanine transport via diffusion (extracellular to periplasm) (rxn09118)
   L-Phenylalanine [extracellular] <-> L-Phenylalanine [perisplam]
   Genes: (peg.236) or (peg.914) or (peg.1367) or (peg.2190)

571. L-phenylalanine reversible transport via proton symport (periplasm) (rxn09117), EC 2.A.3.1.-
   L-Phenylalanine [perisplam] + H+ [perisplam] <-> L-Phenylalanine [cytosol] + H+ [cytosol]
   Genes: (peg.574) or (peg.112)

572. phosphate reversible transport via symport (periplasm) (rxn09120), EC 2.A.20.-.-
   Phosphate [perisplam] + H+ [perisplam] <-> Phosphate [cytosol] + H+ [cytosol]
   Genes: (peg.2937) or (peg.3426)

573. phosphate transport via diffusion (extracellular to periplasm) (rxn09121)
   Phosphate [extracellular] <-> Phosphate [perisplam]
   Genes: (peg.236) or (peg.914) or (peg.1367) or (peg.2190)

574. phosphate transport via ABC system (uptake, periplasm) (rxn09122), EC 3.6.3.27, 3.A.1.7.-, 7.3.2.1
   H2O [cytosol] + ATP [cytosol] + Phosphate [perisplam] -> ADP [cytosol] + 2 Phosphate [cytosol] + H+ [cytosol]
   Genes: peg.3663 and peg.3662 and peg.3664 and peg.3665

575. Pantothenate transport via diffusion (extracellular to periplasm) (rxn09166)
   PAN [extracellular] <-> PAN [perisplam]
   Genes: (peg.236) or (peg.914) or (peg.1367) or (peg.2190)

576. Pantothenate sodium symporter (periplasm) (rxn09165)
   PAN [perisplam] + Na+ [perisplam] -> PAN [cytosol] + Na+ [cytosol]
   Genes: peg.3200

577. propanal transport via diffusion (extracellular to periplasm) (rxn09169)
   Propanal [extracellular] <-> Propanal [perisplam]
   Genes: (peg.236) or (peg.914) or (peg.1367) or (peg.2190)

578. propanal transport via channel (periplasm) (rxn09170)
   Propanal [cytosol] <-> Propanal [perisplam]
   Genes: unknown gene

579. propionate transport via diffusion (rxn09172)
   Propionate [extracellular] <-> Propionate [perisplam]
   Genes: (peg.1367) or (peg.914) or (peg.2190) or (peg.236)

580. Na+/Propionate symporter (periplasm) (rxn09171)
   Propionate [perisplam] + Na+ [perisplam] -> Propionate [cytosol] + Na+ [cytosol]
   Genes: peg.1003

581. 3-phenylpropionate transport via diffusion (extracellular to periplasm) (rxn09183)
   Phenylpropanoate [extracellular] <-> Phenylpropanoate [perisplam]
   Genes: (peg.236) or (peg.914) or (peg.1367) or (peg.2190)

582. 3-phenylpropionate transport via proton symport, reversible (periplasm) (rxn09182)
   H+ [perisplam] + Phenylpropanoate [perisplam] <-> H+ [cytosol] + Phenylpropanoate [cytosol]
   Genes: peg.2506

583. Phosphonate transport via diffusion (extracellular to periplasm) (rxn09185)
   Phosphonate [extracellular] <-> Phosphonate [perisplam]
   Genes: (peg.236) or (peg.914) or (peg.1367) or (peg.2190)

584. L-Prolinylglycine transport via diffusion (extracellular to periplasm) (rxn09190)
   L-Prolinylglycine [extracellular] <-> L-Prolinylglycine [perisplam]
   Genes: (peg.236) or (peg.914) or (peg.1367) or (peg.2190)

585. L-Prolinylglycine (Pro-Gly) transport via ABC system (periplasm) (rxn09189)
   H2O [cytosol] + ATP [cytosol] + L-Prolinylglycine [perisplam] -> ADP [cytosol] + Phosphate [cytosol] + H+ [cytosol] + L-Prolinylglycine [cytosol]
   Genes: peg.3477 and peg.3476 and peg.3475 and peg.3474 and peg.3473

586. L-proline transport via diffusion (extracellular to periplasm) (rxn09193)
   L-Proline [extracellular] <-> L-Proline [perisplam]
   Genes: (peg.236) or (peg.914) or (peg.1367) or (peg.2190)

587. L-proline transport via ABC system (periplasm) (rxn09187), EC 3.6.3.22
   H2O [cytosol] + ATP [cytosol] + L-Proline [perisplam] -> ADP [cytosol] + Phosphate [cytosol] + H+ [cytosol] + L-Proline [cytosol]
   Genes: peg.2638 and peg.2639 and peg.2640

588. L-proline reversible transport via proton symport (periplasm) (rxn09191)
   H+ [perisplam] + L-Proline [perisplam] <-> H+ [cytosol] + L-Proline [cytosol]
   Genes: peg.4023

589. Na+/Proline-L symporter (periplasm) (rxn09192)
   L-Proline [perisplam] + Na+ [perisplam] -> L-Proline [cytosol] + Na+ [cytosol]
   Genes: peg.1003

590. psicoselysine transporter via diffusion (extracellular) (rxn09196)
   psicoselysine [extracellular] <-> psicoselysine [perisplam]
   Genes: (peg.914) or (peg.2190) or (peg.1367) or (peg.236)

591. psicoselysine transport via proton symport (periplasm) (rxn09195)
   H+ [perisplam] + psicoselysine [perisplam] -> H+ [cytosol] + psicoselysine [cytosol]
   Genes: peg.3305

592. phospho-L-serine transport via diffusion (extracellular to periplasm) (rxn09204)
   phosphoserine [extracellular] <-> phosphoserine [perisplam]
   Genes: (peg.236) or (peg.914) or (peg.1367) or (peg.2190)

593. putrescine transport via diffusion (extracellular to periplasm) (rxn09216)
   Putrescine [extracellular] <-> Putrescine [perisplam]
   Genes: (peg.236) or (peg.914) or (peg.1367) or (peg.2190)

594. putrescine transport via ABC system (periplasm) (rxn09213), EC 3.6.3.31
   H2O [cytosol] + ATP [cytosol] + Putrescine [perisplam] -> ADP [cytosol] + Phosphate [cytosol] + H+ [cytosol] + Putrescine [cytosol]
   Genes: (peg.840 and peg.841 and peg.842 and peg.843) or (peg.1111 and peg.1110 and peg.1109 and peg.1108) or (peg.1426 and peg.1427 and peg.1428 and peg.1429)

595. putrescine transport in via proton symport (rxn09215)
   H+ [perisplam] + Putrescine [perisplam] -> H+ [cytosol] + Putrescine [cytosol]
   Genes: (peg.1284) or (peg.682)

596. Ribose 5-phosphate transport via diffusion (extracellular to periplasm) (rxn09223)
   ribose-5-phosphate [extracellular] <-> ribose-5-phosphate [perisplam]
   Genes: (peg.236) or (peg.914) or (peg.1367) or (peg.2190)

597. ribose transport via diffusion (extracellular to periplasm) (rxn09228)
   D-Ribose [extracellular] <-> D-Ribose [perisplam]
   Genes: (peg.236) or (peg.914) or (peg.1367) or (peg.2190)

598. D-ribose transport via ABC system (periplasm) (rxn09227), EC 3.6.3.17
   H2O [cytosol] + ATP [cytosol] + D-Ribose [perisplam] -> ADP [cytosol] + Phosphate [cytosol] + H+ [cytosol] + D-Ribose [cytosol]
   Genes: (peg.4141 and peg.4137 and ytfR [b4485] and peg.4140) or (peg.3687 and peg.3689 and peg.3688 and peg.3686) or (peg.3999 and peg.4000 and peg.3998)

599. L-rhamnose transport via diffusion (extracellular to periplasm) (rxn09229)
   L-Rhamnose [extracellular] <-> L-Rhamnose [perisplam]
   Genes: (peg.236) or (peg.914) or (peg.1367) or (peg.2190)

600. L-rhamnose transport via proton symport (periplasm) (rxn09230)
   H+ [perisplam] + L-Rhamnose [perisplam] -> H+ [cytosol] + L-Rhamnose [cytosol]
   Genes: peg.3828

601. D-sorbitol transport via diffusion (extracellular to periplasm) (rxn09243)
   Sorbitol [extracellular] <-> Sorbitol [perisplam]
   Genes: (peg.236) or (peg.914) or (peg.1367) or (peg.2190)

602. D-sorbitol transport via PEP:Pyr PTS (periplasm) (rxn09242)
   Phosphoenolpyruvate [cytosol] + Sorbitol [perisplam] -> Pyruvate [cytosol] + Sorbitol 6-phosphate [cytosol]
   Genes: peg.2383 and peg.2384 and peg.2657 and peg.2659 and peg.2658

603. L-serine transport via diffusion (extracellular to periplasm) (rxn09248)
   L-Serine [extracellular] <-> L-Serine [perisplam]
   Genes: (peg.236) or (peg.914) or (peg.1367) or (peg.2190)

604. L-serine reversible transport via proton symport (periplasm) (rxn09246), EC 2.A.42.-.-
   L-Serine [perisplam] + H+ [perisplam] <-> L-Serine [cytosol] + H+ [cytosol]
   Genes: (peg.2752) or (peg.3062)

605. L-serine via sodium symport (periplasm) (rxn09247)
   L-Serine [perisplam] + Na+ [perisplam] -> L-Serine [cytosol] + Na+ [cytosol]
   Genes: peg.3036

606. shikimate transport via diffusion (extracellular to periplasm) (rxn09257)
   Shikimate [extracellular] <-> Shikimate [perisplam]
   Genes: (peg.236) or (peg.914) or (peg.1367) or (peg.2190)

607. shikimate transport in via proton symport (periplasm) (rxn09256)
   H+ [perisplam] + Shikimate [perisplam] -> H+ [cytosol] + Shikimate [cytosol]
   Genes: peg.1958

608. SO2 transport via diffusion (extracellular to periplasm) (rxn09258)
   Sulfur dioxide [extracellular] <-> Sulfur dioxide [perisplam]
   Genes: (peg.236) or (peg.914) or (peg.1367) or (peg.2190)

609. SO2 transport via diffusion (periplasm) (rxn09259)
   Sulfur dioxide [perisplam] <-> Sulfur dioxide [cytosol]
   Genes: none (spontaneous)

610. sulfite transport via diffusion (extracellular to periplasm) (rxn09260)
   Sulfite [extracellular] <-> Sulfite [perisplam]
   Genes: (peg.1367) or (peg.2190) or (peg.236) or (peg.914)

611. sulfate transport via diffusion (extracellular to periplasm) (rxn09261)
   Sulfate [extracellular] <-> Sulfate [perisplam]
   Genes: (peg.236) or (peg.914) or (peg.1367) or (peg.2190)

612. sulfate transport via ABC system (periplasm) (rxn09276), EC 3.6.3.25
   H2O [cytosol] + ATP [cytosol] + Sulfate [perisplam] -> ADP [cytosol] + Phosphate [cytosol] + Sulfate [cytosol] + H+ [cytosol]
   Genes: (peg.2390 and peg.2393 and peg.2392 and cysW [b2423]) or (peg.749 and peg.750 and peg.751) or (peg.2390 and peg.2392 and cysW [b2423] and peg.3836)

613. spermidine transport via diffusion (extracellular to periplasm) (rxn09266)
   Spermidine [extracellular] <-> Spermidine [perisplam]
   Genes: (peg.236) or (peg.914) or (peg.1367) or (peg.2190)

614. spermidine transport via ABC system (periplasm) (rxn09263), EC 3.6.3.31
   H2O [cytosol] + ATP [cytosol] + Spermidine [perisplam] -> ADP [cytosol] + Phosphate [cytosol] + H+ [cytosol] + Spermidine [cytosol]
   Genes: (peg.1426 and peg.1427 and peg.1428 and peg.1429) or (peg.1111 and peg.1110 and peg.1109 and peg.1108)

615. sucrose transport transport via diffusion (extracellular to periplasm) (rxn09275)
   Sucrose [extracellular] <-> Sucrose [perisplam]
   Genes: (peg.236) or (peg.914) or (peg.1367) or (peg.2190)

616. sucrose transport via PEP:Pyr  (periplasm) (rxn09274)
   Phosphoenolpyruvate [cytosol] + Sucrose [perisplam] -> Pyruvate [cytosol] + 6-Phosphosucrose [cytosol]
   Genes: peg.2385 and peg.2397 and peg.2383 and peg.2384

617. sulfoaceate transport via diffusion (extracellular to periplasm) (rxn09278)
   Sulfoacetate [extracellular] <-> Sulfoacetate [perisplam]
   Genes: (peg.236) or (peg.914) or (peg.1367) or (peg.2190)

618. sulfoacetate transport via ABC system (periplasm) (rxn09277)
   H2O [cytosol] + ATP [cytosol] + Sulfoacetate [perisplam] -> ADP [cytosol] + Phosphate [cytosol] + H+ [cytosol] + Sulfoacetate [cytosol]
   Genes: peg.921 and peg.918 and peg.919

619. Tartrate transport via diffusion (extracellular to periplasm) (rxn09284)
   Tartrate [extracellular] <-> Tartrate [perisplam]
   Genes: (peg.236) or (peg.914) or (peg.1367) or (peg.2190)

620. taurine transport via diffusion (extracellular to periplasm) (rxn09286)
   Taurine [extracellular] <-> Taurine [perisplam]
   Genes: (peg.236) or (peg.914) or (peg.1367) or (peg.2190)

621. taurine transport via ABC system (periplasm) (rxn09285), EC 3.6.3.36, 3.A.1.17.-
   H2O [cytosol] + ATP [cytosol] + Taurine [perisplam] -> ADP [cytosol] + Phosphate [cytosol] + H+ [cytosol] + Taurine [cytosol]
   Genes: peg.362 and peg.363 and peg.364

622. Thiocyanate transport via diffusion (extracellular to periplasm) (rxn09287)
   Thiocyanate [extracellular] <-> Thiocyanate [perisplam]
   Genes: (peg.236) or (peg.914) or (peg.1367) or (peg.2190)

623. thiol:disulfide reductase (DsbC) (rxn09292)
   protein disulfide isomerase II (oxidized) [perisplam] + fused thiol:disulfide interchange protein (reduced) [cytosol] -> protein disulfide isomerase II (reduced) [perisplam] + fused thiol:disulfide interchange protein (oxidized) [cytosol]
   Genes: peg.2845 and peg.4047

624. thiol:disulfide reductase (DsbG) (rxn09293)
   fused thiol:disulfide interchange protein (reduced) [cytosol] + periplasmic disulfide isomerase/thiol-disulphide oxidase (oxidized) [perisplam] -> fused thiol:disulfide interchange protein (oxidized) [cytosol] + periplasmic disulfide isomerase/thiol-disulphide oxidase (reduced) [perisplam]
   Genes: peg.4047 and peg.605

625. NAD(P) transhydrogenase (periplasm) (rxn09295), EC 1.6.1.1
   NADH [cytosol] + NADP [cytosol] + 2 H+ [perisplam] -> NAD [cytosol] + NADPH [cytosol] + 2 H+ [cytosol]
   Genes: peg.1588 and peg.1589

626. thymidine transport via diffusion (extracellular to periplasm) (rxn09299)
   Thymidine [extracellular] <-> Thymidine [perisplam]
   Genes: (peg.236) or (peg.914) or (peg.1367) or (peg.2190)

627. thymidine transport in via proton symport (periplasm) (rxn09298)
   H+ [perisplam] + Thymidine [perisplam] -> H+ [cytosol] + Thymidine [cytosol]
   Genes: (peg.2366) or (peg.2915)

628. thymidine transport in via proton symport (periplasm) (rxn09298)
   H+ [perisplam] + Thymidine [perisplam] -> H+ [cytosol] + Thymidine [cytosol]
   Genes: (peg.2366) or (peg.2915)

629. Thiamine transport via diffusion (extracellular to periplasm) (rxn09300)
   Thiamin [extracellular] <-> Thiamin [perisplam]
   Genes: (peg.236) or (peg.914) or (peg.1367) or (peg.2190)

630. thiamine transport via ABC system (periplasm) (rxn09297), EC 7.6.2.p
   H2O [cytosol] + ATP [cytosol] + Thiamin [perisplam] -> ADP [cytosol] + Phosphate [cytosol] + H+ [cytosol] + Thiamin [cytosol]
   Genes: peg.69 and peg.68 and peg.67

631. phospho-L-threonine transport via diffusion (extracellular to periplasm) (rxn09303)
   L-Threonine phosphate [extracellular] <-> L-Threonine phosphate [perisplam]
   Genes: (peg.236) or (peg.914) or (peg.1367) or (peg.2190)

632. L-threonine transport via diffusion (extracellular to periplasm) (rxn09307)
   L-Threonine [extracellular] <-> L-Threonine [perisplam]
   Genes: (peg.236) or (peg.914) or (peg.1367) or (peg.2190)

633. L-threonine transport via ABC system (periplasm) (rxn09301), EC 3.6.3.21
   H2O [cytosol] + ATP [cytosol] + L-Threonine [perisplam] -> ADP [cytosol] + Phosphate [cytosol] + H+ [cytosol] + L-Threonine [cytosol]
   Genes: peg.3387 and peg.3388 and peg.3390 and peg.3393 and peg.3389

634. L-threonine efflux transport via proton antiport (periplasm) (rxn09304)
   H+ [perisplam] + L-Threonine [cytosol] -> H+ [cytosol] + L-Threonine [perisplam]
   Genes: (peg.799) or (peg.3749)

635. L-threonine reversible transport via proton symport (periplasm) (rxn09305)
   H+ [perisplam] + L-Threonine [perisplam] <-> H+ [cytosol] + L-Threonine [cytosol]
   Genes: peg.3062

636. L-threonine  via sodium symport (periplasm) (rxn09306)
   L-Threonine [perisplam] + Na+ [perisplam] -> L-Threonine [cytosol] + Na+ [cytosol]
   Genes: peg.3036

637. thymine transport out via proton antiport (periplasm) (rxn09308)
   H+ [perisplam] + Thymine [cytosol] -> H+ [cytosol] + Thymine [perisplam]
   Genes: unknown gene

638. thymine transport via diffusion (extracellular to periplasm) (rxn09309)
   Thymine [extracellular] <-> Thymine [perisplam]
   Genes: (peg.1367) or (peg.2190) or (peg.236) or (peg.914)

639. Trimethylamine N-oxide transport via diffusion (extracellular to periplasm) (rxn09317)
   (CH3)3NO [extracellular] <-> (CH3)3NO [perisplam]
   Genes: (peg.236) or (peg.914) or (peg.1367) or (peg.2190)

640. trehalose transport via diffusion (extracellular to periplasm) (rxn09323)
   TRHL [extracellular] <-> TRHL [perisplam]
   Genes: (peg.236) or (peg.914) or (peg.1367) or (peg.2190)

641. trehalose transport via PEP:Pyr PTS (periplasm) (rxn09322)
   Phosphoenolpyruvate [cytosol] + TRHL [perisplam] -> Pyruvate [cytosol] + Trehalose 6-phosphate [cytosol]
   Genes: peg.2385 and peg.2383 and peg.2384 and peg.4150

642. L-tryptophan transport via diffusion (extracellular to periplasm) (rxn09327)
   L-Tryptophan [extracellular] <-> L-Tryptophan [perisplam]
   Genes: (peg.236) or (peg.914) or (peg.1367) or (peg.2190)

643. L-tryptophan reversible transport via proton symport (periplasm) (rxn09326), EC 2.A.3.1.-
   L-Tryptophan [perisplam] + H+ [perisplam] <-> L-Tryptophan [cytosol] + H+ [cytosol]
   Genes: (peg.112) or (peg.3106) or (peg.3646)

644. thiosulfate transport via diffusion (extracellular to periplasm) (rxn09330)
   H2S2O3 [extracellular] <-> H2S2O3 [perisplam]
   Genes: (peg.236) or (peg.914) or (peg.1367) or (peg.2190)

645. thiosulfate transport via ABC system (periplasm) (rxn09329), EC 3.6.3.25, 7.3.2.d
   H2O [cytosol] + ATP [cytosol] + H2S2O3 [perisplam] -> ADP [cytosol] + Phosphate [cytosol] + H+ [cytosol] + H2S2O3 [cytosol]
   Genes: (peg.2390 and peg.2393 and peg.2392 and cysW [b2423]) or (peg.2390 and peg.2392 and cysW [b2423] and peg.3836)

646. Tetradecanoate transport via facilitated irreversible diffusion (extracellular to periplasm) (rxn09331)
   Myristic acid [extracellular] -> Myristic acid [perisplam]
   Genes: peg.2317

647. fatty-acid-CoA ligase (tetradecanoate transport via vectoral Co-A coupling) (rxn08450), EC 6.2.1.3
   ATP [cytosol] + CoA [cytosol] + H+ [perisplam] + Myristic acid [perisplam] -> PPi [cytosol] + AMP [cytosol] + Myristoyl-CoA [cytosol]
   Genes: (peg.1788) or (peg.1685)

648. Tetradecenoate transport via facilitated irreversible diffusion (extracellular to periplasm) (rxn09332)
   tetradecenoate [extracellular] -> tetradecenoate [perisplam]
   Genes: peg.2317

649. fatty-acid-CoA ligase (tetradecenoate transport via vectoral Co-A coupling) (rxn08451), EC 6.2.1.3
   ATP [cytosol] + CoA [cytosol] + H+ [perisplam] + tetradecenoate [perisplam] -> PPi [cytosol] + AMP [cytosol] + Tetradecenoyl-CoA [cytosol]
   Genes: (peg.1685) or (peg.1788)

650. tungstate transport via diffusion (extracellular to periplasm) (rxn09334)
   tungstate [extracellular] <-> tungstate [perisplam]
   Genes: (peg.914) or (peg.2190) or (peg.1367) or (peg.236)

651. tyramine transport via diffusion (extracellular to periplasm) (rxn09335)
   Tyramine [extracellular] <-> Tyramine [perisplam]
   Genes: (peg.236) or (peg.914) or (peg.1367) or (peg.2190)

652. phopho-L-tyrosine transport via diffusion (extracellular to periplasm) (rxn09337)
   Phosphotyrosine [extracellular] <-> Phosphotyrosine [perisplam]
   Genes: (peg.236) or (peg.914) or (peg.1367) or (peg.2190)

653. L-tyrosine transport via diffusion (extracellular to periplasm) (rxn09339)
   L-Tyrosine [extracellular] <-> L-Tyrosine [perisplam]
   Genes: (peg.236) or (peg.914) or (peg.1367) or (peg.2190)

654. L-tyrosine reversible transport via proton symport (periplasm) (rxn09338), EC 2.A.3.1.-
   H+ [perisplam] + L-Tyrosine [perisplam] <-> H+ [cytosol] + L-Tyrosine [cytosol]
   Genes: (peg.1890) or (peg.112) or (peg.574)

655. UDP-N-acetyl-D-glucosamine transport via diffusion (extracellular to periplasm) (rxn09342)
   UDP-N-acetylglucosamine [extracellular] <-> UDP-N-acetylglucosamine [perisplam]
   Genes: (peg.236) or (peg.914) or (peg.1367) or (peg.2190)

656. undecaprenyl phosphate transport (cytoplasm to periplasm) (rxn09346)
   Undecaprenylphosphate [perisplam] -> Undecaprenylphosphate [cytosol]
   Genes: unknown gene

657. UDP-N-acetyl-D-galactosamine transport via diffusion (extracellular to periplasm) (rxn09347)
   UDP-N-acetyl-D-galactosamine [extracellular] <-> UDP-N-acetyl-D-galactosamine [perisplam]
   Genes: (peg.236) or (peg.914) or (peg.1367) or (peg.2190)

658. UDPgalactose transport via diffusion (extracellular to periplasm) (rxn09349)
   UDP-galactose [extracellular] <-> UDP-galactose [perisplam]
   Genes: (peg.236) or (peg.914) or (peg.1367) or (peg.2190)

659. UDP-D-glucuronate transport via diffusion (extracellular to periplasm) (rxn09352)
   UDPglucuronate [extracellular] <-> UDPglucuronate [perisplam]
   Genes: (peg.236) or (peg.914) or (peg.1367) or (peg.2190)

660. UDPglucose transport via diffusion (extracellular to periplasm) (rxn09353)
   UDP-glucose [extracellular] <-> UDP-glucose [perisplam]
   Genes: (peg.236) or (peg.914) or (peg.1367) or (peg.2190)

661. transport (cytoplasm to periplasm) (rxn09357)
   undecaprenyl phosphate-4-amino-4-deoxy-L-arabinose [cytosol] -> undecaprenyl phosphate-4-amino-4-deoxy-L-arabinose [perisplam]
   Genes: unknown gene

662. UMP transport via diffusion (extracellular to periplasm) (rxn09361)
   UMP [extracellular] <-> UMP [perisplam]
   Genes: (peg.914) or (peg.1367) or (peg.2190) or (peg.236)

663. uracil transport via diffusion (extracellular to periplasm) (rxn09366)
   Uracil [extracellular] <-> Uracil [perisplam]
   Genes: (peg.236) or (peg.914) or (peg.1367) or (peg.2190)

664. uracil transport in via proton symport (periplasm) (rxn09365), EC 2.A.40.-.-
   H+ [perisplam] + Uracil [perisplam] -> H+ [cytosol] + Uracil [cytosol]
   Genes: peg.2466

665. uracil transport in via proton symport (periplasm) (rxn09365), EC 2.A.40.-.-
   H+ [perisplam] + Uracil [perisplam] -> H+ [cytosol] + Uracil [cytosol]
   Genes: peg.2466

666. Urea transport via diffusion (extracellular to periplasm) (rxn09368)
   Urea [extracellular] <-> Urea [perisplam]
   Genes: (peg.236) or (peg.914) or (peg.1367) or (peg.2190)

667. Urea transport via facilitate diffusion (periplasm) (rxn09369)
   Urea [perisplam] <-> Urea [cytosol]
   Genes: peg.3846

668. uridine transport via diffusion (extracellular to periplasm) (rxn09372)
   Uridine [extracellular] <-> Uridine [perisplam]
   Genes: peg.408

669. uridine transport in via proton symport (periplasm) (rxn09371)
   H+ [perisplam] + Uridine [perisplam] -> H+ [cytosol] + Uridine [cytosol]
   Genes: (peg.2366) or (peg.2915)

670. uridine transport in via proton symport (periplasm) (rxn09371)
   H+ [perisplam] + Uridine [perisplam] -> H+ [cytosol] + Uridine [cytosol]
   Genes: (peg.2366) or (peg.2915)

671. L-valine transport via diffusion (extracellular to periplasm) (rxn09375)
   L-Valine [extracellular] <-> L-Valine [perisplam]
   Genes: (peg.236) or (peg.914) or (peg.1367) or (peg.2190)

672. L-valine transport via ABC system (periplasm) (rxn09373), EC 3.6.3.22
   H2O [cytosol] + ATP [cytosol] + L-Valine [perisplam] -> ADP [cytosol] + Phosphate [cytosol] + H+ [cytosol] + L-Valine [cytosol]
   Genes: peg.3387 and peg.3388 and peg.3390 and peg.3393 and peg.3389

673. L-valine reversible transport via proton symport (periplasm) (rxn09374)
   H+ [perisplam] + L-Valine [perisplam] <-> H+ [cytosol] + L-Valine [cytosol]
   Genes: peg.398

674. xanthine transport via diffusion (extracellular to periplasm) (rxn09378)
   XAN [extracellular] <-> XAN [perisplam]
   Genes: (peg.236) or (peg.914) or (peg.1367) or (peg.2190)

675. xanthine transport in via proton symport (periplasm) (rxn09377), EC 2.A.40.-.-
   H+ [perisplam] + XAN [perisplam] -> H+ [cytosol] + XAN [cytosol]
   Genes: peg.3590

676. xanthine reversible transport (periplasm) (rxn09379)
   XAN [perisplam] <-> XAN [cytosol]
   Genes: unknown gene

677. XMP transport via diffusion (extracellular to periplasm) (rxn09380)
   XMP [extracellular] <-> XMP [perisplam]
   Genes: (peg.236) or (peg.914) or (peg.1367) or (peg.2190)

678. xanthosine transport via diffusion (extracellular to periplasm) (rxn09382)
   Xanthosine [extracellular] <-> Xanthosine [perisplam]
   Genes: (peg.236) or (peg.914) or (peg.1367) or (peg.2190)

679. Xanthosine transport via proton symport (periplasm) (rxn09381)
   H+ [perisplam] + Xanthosine [perisplam] <-> H+ [cytosol] + Xanthosine [cytosol]
   Genes: peg.2373

680. D-xylose transport via diffusion (extracellular to periplasm) (rxn09385)
   Xylose [extracellular] <-> Xylose [perisplam]
   Genes: (peg.236) or (peg.914) or (peg.1367) or (peg.2190)

681. D-xylose transport via ABC system (periplasm) (rxn09383)
   H2O [cytosol] + ATP [cytosol] + Xylose [perisplam] -> ADP [cytosol] + Phosphate [cytosol] + H+ [cytosol] + Xylose [cytosol]
   Genes: peg.3500 and peg.3501 and peg.3502

682. D-xylose transport in via proton symport (periplasm) (rxn09384)
   H+ [perisplam] + Xylose [perisplam] -> H+ [cytosol] + Xylose [cytosol]
   Genes: peg.3940

683. L-xylulose transport via diffusion (extracellular to periplasm) (rxn09387)
   L-Lyxulose [extracellular] <-> L-Lyxulose [perisplam]
   Genes: (peg.236) or (peg.914) or (peg.1367) or (peg.2190)

684. L-xylulose transport in via proton symport (periplasm) (rxn09386)
   H+ [perisplam] + L-Lyxulose [perisplam] -> H+ [cytosol] + L-Lyxulose [cytosol]
   Genes: peg.3511 and peg.3512 and peg.3513

685. zinc (Zn+2) transport via diffusion (extracellular to periplasm) (rxn09390)
   Zn2+ [extracellular] <-> Zn2+ [perisplam]
   Genes: (peg.236) or (peg.914) or (peg.1367) or (peg.2190)

686. zinc transport in via permease (no H+) (rxn09391)
   Zn2+ [perisplam] -> Zn2+ [cytosol]
   Genes: peg.2987

687. Zinc (Zn+2) ABC transporter (periplasm) (rxn09388), EC 3.6.3.5, 7.2.2.j
   H2O [cytosol] + ATP [cytosol] + Zn2+ [cytosol] -> ADP [cytosol] + Phosphate [cytosol] + Zn2+ [perisplam] + H+ [cytosol]
   Genes: peg.3402

688. zinc (Zn+2) transport via ABC system (periplasm) (rxn09392), EC 3.A.1.15.-, 7.2.2.s
   H2O [cytosol] + ATP [cytosol] + Zn2+ [perisplam] -> ADP [cytosol] + Phosphate [cytosol] + Zn2+ [cytosol] + H+ [cytosol]
   Genes: peg.1841 and peg.1843 and peg.1842

689. zinc (Zn+2) transport out via proton antiport (periplasm) (rxn09389)
   Zn2+ [cytosol] + H+ [perisplam] -> Zn2+ [perisplam] + H+ [cytosol]
   Genes: (peg.738) or (peg.3834)

690. Copper (Cu +1) ABC transporter (periplasm) (rxn08271), EC 3.6.3.-, 3.6.3.4, 3.A.3.-.-
   H2O [cytosol] + ATP [cytosol] + Cu2+ [cytosol] -> ADP [cytosol] + Phosphate [cytosol] + Cu2+ [perisplam] + H+ [cytosol]
   Genes: (peg.480) or (peg.3402)

691. copper (Cu+2) transport via diffusion (extracellular to periplasm) (rxn08273)
   Cu2+ [extracellular] <-> Cu2+ [perisplam]
   Genes: (peg.2190) or (peg.236) or (peg.914) or (peg.1367) or (peg.236) or (peg.914) or (peg.1367) or (peg.2190)

692. copper transport in via permease (no H+) (rxn08274)
   Cu2+ [perisplam] -> Cu2+ [cytosol]
   Genes: peg.2987

693. copper transport out via proton antiport (rxn08275)
   Cu2+ [cytosol] + H+ [extracellular] -> Cu2+ [extracellular] + H+ [cytosol]
   Genes: peg.570 and peg.571 and peg.572 and peg.573